Glycine and Serine Metabolism in Escherichia coli (genome 562.13783)
Subsystem of BiGGr 562_13783, a genome-scale metabolic model of Escherichia coli (genome 562.13783). It holds 19 reactions and 21 genes.
The model file names no subsystems; reactions are grouped by the subsystem or pathway that their identifiers have in BiGG, VMH, KEGG or MetaCyc, so a group may be only a fragment of its pathway.

1. L-threonine dehydrogenase (THRD), EC 1.1.1.103
   NAD(1-) + L-threonine zwitterion → L-2-amino-3-oxobutanoic acid + hydron + NADH(2-)  (cytosol)
   Genes: JHIPOGAN_01683 or JHIPOGAN_01712
   Rhea 13161

2. glycine C-acetyltransferase (GLYAT), EC 2.3.1.29, 2.3.1.37
   acetyl-CoA(4-) + glycine ⇌ L-2-amino-3-oxobutanoic acid + coenzyme A(4-)  (cytosol)
   Genes: JHIPOGAN_02286
   Rhea 20736

3. (S)-alpha-hydroxyglutarate dehydrogenase (AHGDx), EC 1.1.1.272, 1.1.1.399, 1.1.1.
   NAD(1-) + (S)-2-hydroxyglutarate(2-) ⇌ 2-oxoglutarate(2-) + hydron + NADH(2-)  (cytosol)
   Genes: JHIPOGAN_02444
   Rhea 57172

4. (R)-alpha-hydroxyglutarate dehydrogenase (ARHGDx)
   NAD(1-) + (R)-2-hydroxyglutarate(2-) ⇌ 2-oxoglutarate(2-) + hydron + NADH(2-)  (cytosol)
   Genes: JHIPOGAN_02444
   Rhea 49612

5. L-serine dehydrogenase (LSERDHr), EC 1.1.1.276
   NADP(3-) + L-serine ⇌ L-3-oxoalanine zwitterion + hydron + NADPH(4-)  (cytosol)
   Genes: JHIPOGAN_03475
   Rhea 21596

6. D-serine dehydrogenase (DSERDHr)
   NADP(3-) + D-serine ⇌ L-3-oxoalanine zwitterion + hydron + NADPH(4-)  (cytosol)
   Genes: JHIPOGAN_03475
   Rhea 30107

7. glycerate kinase (GLYCK2), EC 2.7.1.165, 2.7.1.31
   ATP(4-) + D-glycerate → 2-phosphonato-D-glycerate(3-) + ADP(3-) + hydron  (cytosol)
   Genes: JHIPOGAN_02180
   Rhea 27377

8. phospho-L-serine phosphatase (periplasmic) (PSP_Lpp), EC 3.1.3.3
   water + O-phosphonato-L-serine(2-) → hydrogenphosphate + L-serine  (periplasm)
   Genes: JHIPOGAN_01227 or JHIPOGAN_00453
   Rhea 21208

9. sarcosine oxidase (SARCOX), EC 1.5.3.1
   water + dioxygen + sarcosine → formaldehyde + glycine + hydrogen peroxide  (cytosol)
   Genes: JHIPOGAN_02874
   Rhea 13313

10. glycine hydroxymethyltransferase, reversible (GHMT2r), EC 2.1.2.1
   L-serine + (6S)-5,6,7,8-tetrahydrofolate(2-) ⇌ glycine + water + (6R)-5,10-methylenetetrahydrofolate(2-)  (cytosol)
   Genes: JHIPOGAN_04778
   Rhea 15481

11. 4-hydroxy-L-threonine aldolase (4HTHRA)
   4-hydroxy-L-threonine ⇌ (Z)-1,2-ethenediol + glycine  (cytosol)
   Genes: JHIPOGAN_05098

12. N-methyltryptophan oxidase (MTRPOX), EC 1.5.3.2
   3-(1H-indol-3-yl)-2-(methylamino)propanoic acid + water + dioxygen → formaldehyde + hydrogen peroxide + L-tryptophan zwitterion  (cytosol)
   Genes: JHIPOGAN_02874

13. phosphoglycerate dehydrogenase (PGCD), EC 1.1.1.95
   3-phosphonato-D-glycerate(3-) + NAD(1-) → 3-phosphonatooxypyruvate(3-) + hydron + NADH(2-)  (cytosol)
   Genes: JHIPOGAN_02444
   Rhea 12641

14. phosphoserine transaminase (PSERT), EC 2.6.1.52
   3-phosphonatooxypyruvate(3-) + L-glutamate(1-) → 2-oxoglutarate(2-) + O-phosphonato-L-serine(2-)  (cytosol)
   Genes: JHIPOGAN_05061
   Rhea 14329

15. phosphoserine phosphatase (L-serine) (PSP_L), EC 3.1.3.3
   water + O-phosphonato-L-serine(2-) → hydrogenphosphate + L-serine  (cytosol)
   Genes: JHIPOGAN_00824
   Rhea 21208

16. L-serine deaminase (SERD_L), EC 4.3.1.15, 4.3.1.17, 4.3.1.19
   L-serine → ammonium + pyruvate  (cytosol)
   Genes: JHIPOGAN_02190 or JHIPOGAN_03837 or JHIPOGAN_02598 or JHIPOGAN_01592 or JHIPOGAN_02185
   Rhea 19169

17. D-serine deaminase (SERD_D), EC 4.3.1.18
   D-serine → ammonium + pyruvate  (cytosol)
   Genes: JHIPOGAN_04577
   Rhea 13977

18. S-2-hydroxyglutarate oxidase (SHGO)
   dioxygen + (S)-2-hydroxyglutarate(2-) → 2-oxoglutarate(2-) + hydrogen peroxide  (cytosol)
   Genes: JHIPOGAN_02743
   Rhea 27662

19. 4-Hydroxy-L-threonine kinase (4HTHRK), EC 2.7.1
   4-hydroxy-L-threonine + ATP(4-) → ADP(3-) + hydron + 4-(phosphonatooxy)-L-threonine(2-)  (cytosol)
   Genes: JHIPOGAN_00808
   Rhea 28787

Genes: JHIPOGAN_02190, JHIPOGAN_03837, JHIPOGAN_02598, JHIPOGAN_01592, JHIPOGAN_02185, JHIPOGAN_01683, JHIPOGAN_01712, JHIPOGAN_04778, JHIPOGAN_02286, JHIPOGAN_02180, JHIPOGAN_05061, JHIPOGAN_00824, JHIPOGAN_02444, JHIPOGAN_01227, JHIPOGAN_00453, JHIPOGAN_02874, JHIPOGAN_04577, JHIPOGAN_03475, JHIPOGAN_02743, JHIPOGAN_05098, JHIPOGAN_00808